Pathway: Biosynthesis of secondary metabolites - Fructilactobacillus sanfranciscensis
KEGG pathway lsn01110
Organism: Fructilactobacillus sanfranciscensis (Prokaryotes > Bacteria > Bacilli > Fructilactobacillus)
Genes are placed on KEGG's reference pathway by orthology. The organism may not use every step.
Class: Pathway map

C10-C20 isoprenoid biosynthesis, bacteria (module M00364, complete in this genome):
1) Dimethylallyl diphosphate + Isopentenyl diphosphate <=> Geranyl diphosphate. Dimethylallyl diphosphate + Isopentenyl diphosphate <=> Diphosphate + Geranyl diphosphate (R01658, EC 2.5.1.1). Catalysed by geranylgeranyl diphosphate synthase, type II: ispA (LSA_06600).
2) Geranyl diphosphate + Isopentenyl diphosphate <=> trans,trans-Farnesyl diphosphate. Geranyl diphosphate + Isopentenyl diphosphate <=> Diphosphate + trans,trans-Farnesyl diphosphate (R02003, EC 2.5.1.10). Catalysed by geranylgeranyl diphosphate synthase, type II: ispA.
3) trans,trans-Farnesyl diphosphate + Isopentenyl diphosphate <=> Geranylgeranyl diphosphate. trans,trans-Farnesyl diphosphate + Isopentenyl diphosphate <=> Diphosphate + Geranylgeranyl diphosphate (R02061, EC 2.5.1.29). Catalysed by geranylgeranyl diphosphate synthase, type II: ispA.

Lysine biosynthesis, DAP aminotransferase pathway, aspartate => lysine (module M00527, partly present):
1) L-Aspartate <=> 4-Phospho-L-aspartate. ATP + L-Aspartate <=> ADP + 4-Phospho-L-aspartate (R00480, EC 2.7.2.4). Catalysed by aspartate kinase: yclM (LSA_00430).
2) 4-Phospho-L-aspartate <=> L-Aspartate 4-semialdehyde. L-Aspartate 4-semialdehyde + Orthophosphate + NADP+ <=> 4-Phospho-L-aspartate + NADPH + H+ (R02291, EC 1.2.1.11). Catalysed by aspartate-semialdehyde dehydrogenase: asd (LSA_00490).
3) L-Aspartate 4-semialdehyde <=> (2S,4S)-4-Hydroxy-2,3,4,5-tetrahydrodipicolinate. L-Aspartate 4-semialdehyde + Pyruvate <=> (2S,4S)-4-Hydroxy-2,3,4,5-tetrahydrodipicolinate + H2O (R10147, EC 4.3.3.7). Catalysed by 4-hydroxy-tetrahydrodipicolinate synthase: dapA (LSA_00470).
4) (2S,4S)-4-Hydroxy-2,3,4,5-tetrahydrodipicolinate <=> 2,3,4,5-Tetrahydrodipicolinate. 2,3,4,5-Tetrahydrodipicolinate + NAD+ + H2O <=> (2S,4S)-4-Hydroxy-2,3,4,5-tetrahydrodipicolinate + NADH + H+ (R04198, EC 1.17.1.8). Catalysed by 4-hydroxy-tetrahydrodipicolinate reductase: dapB (LSA_00480). Alternatively: 2,3,4,5-Tetrahydrodipicolinate + NADP+ + H2O <=> (2S,4S)-4-Hydroxy-2,3,4,5-tetrahydrodipicolinate + NADPH + H+ (R04199, EC 1.17.1.8). Catalysed by 4-hydroxy-tetrahydrodipicolinate reductase: dapB.
5) 2,3,4,5-Tetrahydrodipicolinate <=> LL-2,6-Diaminoheptanedioate. Reaction R07613. No gene is listed for this step.
6) LL-2,6-Diaminoheptanedioate <=> meso-2,6-Diaminoheptanedioate (R02735, EC 5.1.1.7). Catalysed by diaminopimelate epimerase: dapF (LSA_00420).
7) meso-2,6-Diaminoheptanedioate <=> L-Lysine. meso-2,6-Diaminoheptanedioate <=> L-Lysine + CO2 (R00451, EC 4.1.1.20). Catalysed by diaminopimelate decarboxylase: lysA (LSA_00440).

C5 isoprenoid biosynthesis, mevalonate pathway (module M00095, partly present):
1) Acetyl-CoA <=> Acetoacetyl-CoA. 2 Acetyl-CoA <=> CoA + Acetoacetyl-CoA (R00238, EC 2.3.1.9). Catalysed by acetyl-CoA C-acetyltransferase: atoB (LSA_01210).
2) Acetoacetyl-CoA + Acetyl-CoA <=> (S)-3-Hydroxy-3-methylglutaryl-CoA. (S)-3-Hydroxy-3-methylglutaryl-CoA + CoA <=> Acetyl-CoA + H2O + Acetoacetyl-CoA (R01978, EC 2.3.3.10). Catalysed by hydroxymethylglutaryl-CoA synthase: LSA_08570.
3) (S)-3-Hydroxy-3-methylglutaryl-CoA <=> (R)-Mevalonate. Reaction R02082. No gene is listed for this step.
4) (R)-Mevalonate <=> (R)-5-Phosphomevalonate. ATP + (R)-Mevalonate <=> ADP + (R)-5-Phosphomevalonate (R02245, EC 2.7.1.36). Catalysed by mevalonate kinase: LSA_06990.
5) (R)-5-Phosphomevalonate <=> (R)-5-Diphosphomevalonate. ATP + (R)-5-Phosphomevalonate <=> ADP + (R)-5-Diphosphomevalonate (R03245, EC 2.7.4.2). Catalysed by phosphomevalonate kinase: LSA_06970.
6) (R)-5-Diphosphomevalonate <=> Isopentenyl diphosphate. ATP + (R)-5-Diphosphomevalonate <=> ADP + Orthophosphate + Isopentenyl diphosphate + CO2 (R01121, EC 4.1.1.33). Catalysed by diphosphomevalonate decarboxylase: LSA_06980.
7) Isopentenyl diphosphate <=> Dimethylallyl diphosphate (R01123, EC 5.3.3.2). Catalysed by isopentenyl-diphosphate Delta-isomerase: fni (LSA_06960).

Ornithine-ammonia cycle (module M00978, partly present):
1) Ammonia <=> L-Glutamine. ATP + L-Glutamate + Ammonia <=> ADP + Orthophosphate + L-Glutamine (R00253, EC 6.3.1.2). Catalysed by glutamine synthetase: glnA (LSA_04360).
2) L-Glutamine <=> Carbamoyl phosphate. 2 ATP + L-Glutamine + HCO3- + H2O <=> 2 ADP + Orthophosphate + L-Glutamate + Carbamoyl phosphate (R00575, EC 6.3.5.5). Catalysed by carbamoyl-phosphate synthase large subunit: LSA_07240; carbamoyl-phosphate synthase small subunit: carA (LSA_07230).
3) Carbamoyl phosphate <=> L-Citrulline. Reaction R01398. No gene is listed for this step.
4) L-Citrulline <=> N-(L-Arginino)succinate. ATP + L-Citrulline + L-Aspartate <=> AMP + Diphosphate + N-(L-Arginino)succinate (R01954, EC 6.3.4.5). Catalysed by argininosuccinate synthase: argG (LSA_10470).
5) N-(L-Arginino)succinate <=> L-Arginine. Reaction R01086. No gene is listed for this step.
6) L-Arginine <=> CO2 + Ammonia. Reaction R13308. No gene is listed for this step.

Further reactions:
* (S)-3-Hydroxy-3-methylglutaryl-CoA <=> (R)-Mevalonate. (R)-Mevalonate + CoA + 2 NAD+ <=> (S)-3-Hydroxy-3-methylglutaryl-CoA + 2 NADH + 2 H+ (R02081, EC 1.1.1.88). Catalysed by hydroxymethylglutaryl-CoA reductase: hmgA (LSA_03920).
* 2-Succinylbenzoate <=> 2-Succinylbenzoyl-CoA. ATP + 2-Succinylbenzoate + CoA <=> AMP + Diphosphate + 2-Succinylbenzoyl-CoA (R04030, EC 6.2.1.26). Catalysed by o-succinylbenzoate---CoA ligase: menE (LSA_12940).
* 2-Succinylbenzoyl-CoA <=> 1,4-Dihydroxy-2-naphthoyl-CoA. 2-Succinylbenzoyl-CoA <=> 1,4-Dihydroxy-2-naphthoyl-CoA + H2O (R07263, EC 4.1.3.36). Catalysed by naphthoate synthase: menB (LSA_12930).
* 1,4-Dihydroxy-2-naphthoyl-CoA <=> 1,4-Dihydroxy-2-naphthoate. 1,4-Dihydroxy-2-naphthoyl-CoA + H2O <=> 1,4-Dihydroxy-2-naphthoate + CoA (R07262, EC 3.1.2.28). Catalysed by 1,4-dihydroxy-2-naphthoyl-CoA hydrolase: LSA_12920.
* Glyoxylate + L-Glutamate <=> 2-Oxoglutarate + Glycine. Glycine + 2-Oxoglutarate <=> Glyoxylate + L-Glutamate (R00372, EC 2.6.1.-). Catalysed by 2-aminoadipate transaminase: LSA_02330.
* Glycine <=> L-Serine. 5,10-Methylenetetrahydrofolate + Glycine + H2O <=> Tetrahydrofolate + L-Serine (R00945, EC 2.1.2.1). Catalysed by glycine hydroxymethyltransferase: glyA (LSA_09480).
* Riboflavin <=> FMN. ATP + Riboflavin <=> ADP + FMN (R00549, EC 2.7.1.26). Catalysed by riboflavin kinase / FMN adenylyltransferase: LSA_08150.
* FMN <=> FAD. ATP + FMN <=> Diphosphate + FAD (R00161, EC 2.7.7.2). Catalysed by riboflavin kinase / FMN adenylyltransferase: LSA_08150.
* 1,4-Dihydroxy-2-naphthoate + all-trans-Polyprenyl diphosphate <=> Demethylmenaquinol. all-trans-Polyprenyl diphosphate + 1,4-Dihydroxy-2-naphthoate <=> Demethylmenaquinol + Diphosphate + CO2 (R10757, EC 2.5.1.74). Catalysed by 1,4-dihydroxy-2-naphthoate polyprenyltransferase: LSA_07110.
* D-Fructose 6-phosphate <=> D-Mannose 6-phosphate. D-Mannose 6-phosphate <=> D-Fructose 6-phosphate (R00772, EC 5.3.1.8). Catalysed by mannose-6-phosphate isomerase: LSA_13050.
* Anthraniloyl-CoA <=> 2-Methylquinolin-4-ol. Anthraniloyl-CoA + 2 Malonyl-CoA <=> 2-Methylquinolin-4-ol + 3 CO2 + 3 CoA (R12049, EC 2.3.1.-). Catalysed by acyl carrier protein: acpP (LSA_11990), acpP (LSA_12070).
* L-Methionine <=> S-Adenosyl-L-methionine. Orthophosphate + Diphosphate + S-Adenosyl-L-methionine <=> ATP + L-Methionine + H2O (R00177, EC 2.5.1.6). Catalysed by S-adenosylmethionine synthetase: metK (LSA_08520).
* Chorismate <=> Prephenate (R01715, EC 5.4.99.5). Catalysed by chorismate mutase: LSA_05560, LSA_10690.
* trans,trans-Farnesyl diphosphate <=> di-trans,poly-cis-Undecaprenyl diphosphate. trans,trans-Farnesyl diphosphate + 8 Isopentenyl diphosphate <=> di-trans,poly-cis-Undecaprenyl diphosphate + 8 Diphosphate (R06447, EC 2.5.1.31). Catalysed by undecaprenyl diphosphate synthase: uppS (LSA_08270).
* Acyl-carrier protein + Malonyl-CoA <=> Malonyl-[acyl-carrier protein]. Malonyl-CoA + Acyl-carrier protein <=> CoA + Malonyl-[acyl-carrier protein] (R01626, EC 2.3.1.39). Catalysed by [acyl-carrier-protein] S-malonyltransferase: LSA_11980.
* Acetyl-CoA <=> Malonyl-CoA. ATP + Acetyl-CoA + HCO3- <=> ADP + Orthophosphate + Malonyl-CoA (R00742, EC 6.4.1.2). Catalysed by acetyl-CoA carboxylase, biotin carboxylase subunit: pycA (LSA_11930); acetyl-CoA carboxylase carboxyl transferase subunit alpha: accA (LSA_11910); acetyl-CoA carboxylase carboxyl transferase subunit beta: accD (LSA_11920); acetyl-CoA carboxylase biotin carboxyl carrier protein: LSA_11950.
* Malonyl-CoA <=> Dodecanoyl-[acyl-carrier protein]. Malonyl-CoA + Acetyl-CoA <=> Dodecanoyl-[acyl-carrier protein] (R11671). Catalysed by 3-oxoacyl-[acyl-carrier protein] reductase: clkR27 (LSA_11970); enoyl-[acyl-carrier protein] reductase I: fabI (LSA_11900); [acyl-carrier-protein] S-malonyltransferase: LSA_11980.
* Pyruvate <=> Phosphoenolpyruvate. ATP + Pyruvate <=> ADP + Phosphoenolpyruvate (R00200, EC 2.7.1.40). Catalysed by pyruvate kinase: pyk (LSA_07670).
* Dimethylallyl diphosphate <=> tRNA containing 6-isopentenyladenosine. Dimethylallyl diphosphate + tRNA adenine <=> Diphosphate + tRNA containing 6-isopentenyladenosine (R01122, EC 2.5.1.75). Catalysed by tRNA dimethylallyltransferase: miaA (LSA_06490).
* Menaquinone <=> Menaquinol. Menaquinone + H+ + NADH <=> Menaquinol + NAD+ (R02964, EC 1.6.5.2). Catalysed by NAD(P)H dehydrogenase (quinone): LSA_12410.
* Phylloquinol <=> Phylloquinone. Phylloquinone + NADH + H+ <=> Phylloquinol + NAD+ (R03816, EC 1.6.5.2). Catalysed by NAD(P)H dehydrogenase (quinone): LSA_12410.
* Diacetyl <=> (S)-Acetoin. Diacetyl + NADH + H+ <=> (S)-Acetoin + NAD+ (R09078, EC 1.1.1.304). Catalysed by meso-butanediol dehydrogenase / (S,S)-butanediol dehydrogenase / diacetyl reductase: budC (LSA_01410).
* 3-Phospho-D-glycerate <=> 3-Phospho-D-glyceroyl phosphate. ATP + 3-Phospho-D-glycerate <=> ADP + 3-Phospho-D-glyceroyl phosphate (R01512, EC 2.7.2.3). Catalysed by phosphoglycerate kinase: pgk (LSA_05280).
* L-Homocysteine <=> L-Methionine. S-Methyl-L-methionine + L-Homocysteine <=> 2 L-Methionine (R11063, EC 2.1.1.10). Catalysed by homocysteine S-methyltransferase: mmuM (LSA_04660).
* D-Glycerate <=> 2-Phospho-D-glycerate. D-Glycerate + ATP <=> 2-Phospho-D-glycerate + ADP (R08572, EC 2.7.1.165). Catalysed by glycerate 2-kinase: garK (LSA_12900).
* 2-Phospho-D-glycerate <=> Phosphoenolpyruvate. 2-Phospho-D-glycerate <=> Phosphoenolpyruvate + H2O (R00658, EC 4.2.1.11). Catalysed by enolase 1/2/3: eno (LSA_05300).
* 2-Phospho-D-glycerate <=> 3-Phospho-D-glycerate (R01518, EC 5.4.2.11). Catalysed by 2,3-bisphosphoglycerate-dependent phosphoglycerate mutase: gpmA2 (LSA_03840), gpmA1 (LSA_04440).
* Ammonia <=> L-Glutamine. L-Glutamine + H2O <=> L-Glutamate + Ammonia (R00256, EC 6.3.5.5). Catalysed by carbamoyl-phosphate synthase large subunit: LSA_07240; carbamoyl-phosphate synthase small subunit: carA.
* L-Proline <=> (S)-1-Pyrroline-5-carboxylate. L-Proline + NAD+ <=> (S)-1-Pyrroline-5-carboxylate + NADH + H+ (R01248, EC 1.5.1.2). Catalysed by pyrroline-5-carboxylate reductase: LSA_00680.
* L-Proline <=> (S)-1-Pyrroline-5-carboxylate. L-Proline + NADP+ <=> (S)-1-Pyrroline-5-carboxylate + NADPH + H+ (R01251, EC 1.5.1.2). Catalysed by pyrroline-5-carboxylate reductase: LSA_00680.
* ATP + Glycerol <=> ADP + sn-Glycerol 3-phosphate (R00847, EC 2.7.1.30). Catalysed by glycerol kinase: glpK (LSA_02720), glpK (LSA_06940).
* Phosphatidate <=> CDP-diacylglycerol. CTP + Phosphatidate <=> Diphosphate + CDP-diacylglycerol (R01799, EC 2.7.7.41). Catalysed by phosphatidate cytidylyltransferase: cdsA (LSA_08260).
* Phosphatidate <=> 1-Acyl-sn-glycerol 3-phosphate. Phosphatidate + CoA <=> 1-Acyl-sn-glycerol 3-phosphate + Acyl-CoA (R02241, EC 2.3.1.51). Catalysed by 1-acyl-sn-glycerol-3-phosphate acyltransferase: LSA_08350.
* 1,2-Diacyl-sn-glycerol <=> Phosphatidate. ATP + 1,2-Diacyl-sn-glycerol <=> ADP + Phosphatidate (R02240, EC 2.7.1.107). Catalysed by diacylglycerol kinase (ATP): LSA_10860.
* sn-Glycerol 3-phosphate <=> Glycerone phosphate. sn-Glycerol 3-phosphate + NAD+ <=> Glycerone phosphate + NADH + H+ (R00842, EC 1.1.1.94). Catalysed by glycerol-3-phosphate dehydrogenase (NAD(P)+): gpsA (LSA_05140).
* sn-Glycerol 3-phosphate <=> Glycerone phosphate. sn-Glycerol 3-phosphate + NADP+ <=> Glycerone phosphate + NADPH + H+ (R00844, EC 1.1.1.94). Catalysed by glycerol-3-phosphate dehydrogenase (NAD(P)+): gpsA.
* sn-Glycerol 3-phosphate <=> 1-Acyl-sn-glycerol 3-phosphate. Acyl phosphate + sn-Glycerol 3-phosphate <=> 1-Acyl-sn-glycerol 3-phosphate + Orthophosphate (R12241, EC 2.3.1.275). Catalysed by acyl phosphate:glycerol-3-phosphate acyltransferase: LSA_07400.
* D-Ribulose 5-phosphate <=> D-Xylulose 5-phosphate (R01529, EC 5.1.3.1). Catalysed by ribulose-phosphate 3-epimerase: rpe (LSA_06700).
* D-Glyceraldehyde 3-phosphate <=> Glycerone phosphate (R01015, EC 5.3.1.1). Catalysed by triosephosphate isomerase (TIM): tpiA (LSA_05290).
* D-Glyceraldehyde 3-phosphate <=> 3-Phospho-D-glyceroyl phosphate. D-Glyceraldehyde 3-phosphate + Orthophosphate + NAD+ <=> 3-Phospho-D-glyceroyl phosphate + NADH + H+ (R01061, EC 1.2.1.12). Catalysed by glyceraldehyde 3-phosphate dehydrogenase (phosphorylating): gap (LSA_05270).
* D-Ribose 5-phosphate <=> 5-Phospho-alpha-D-ribose 1-diphosphate. ATP + D-Ribose 5-phosphate <=> AMP + 5-Phospho-alpha-D-ribose 1-diphosphate (R01049, EC 2.7.6.1). Catalysed by ribose-phosphate pyrophosphokinase: prs1 (LSA_04050), prs1 (LSA_09930).
* D-Ribose 5-phosphate <=> D-Ribulose 5-phosphate (R01056, EC 5.3.1.6). Catalysed by ribose 5-phosphate isomerase A: rpiA (LSA_04470).
* L-2-Aminoadipate <=> 2-Oxoadipate. L-2-Aminoadipate + 2-Oxoglutarate <=> 2-Oxoadipate + L-Glutamate (R01939, EC 2.6.1.39). Catalysed by 2-aminoadipate transaminase: LSA_02330.
* 2,3,4,5-Tetrahydrodipicolinate <=> N-Acetyl-L-2-amino-6-oxopimelate. 2,3,4,5-Tetrahydrodipicolinate + Acetyl-CoA + H2O <=> N-Acetyl-L-2-amino-6-oxopimelate + CoA (R04364, EC 2.3.1.89). Catalysed by tetrahydrodipicolinate N-acetyltransferase: dapH (LSA_00450).
* (S)-Malate <=> Fumarate. (S)-Malate <=> Fumarate + H2O (R01082, EC 4.2.1.2). Catalysed by fumarate hydratase, class II: fumC (LSA_12040).
* D-Glucose 1-phosphate <=> alpha-D-Glucose 6-phosphate (R00959, EC 5.4.2.2). Catalysed by phosphoglucomutase: pgcA (LSA_12330).
* alpha-D-Glucose 6-phosphate <=> beta-D-Glucose 6-phosphate (R02739, EC 5.3.1.9). Catalysed by glucose-6-phosphate isomerase: pgi (LSA_05790).
* beta-D-Glucose 6-phosphate <=> D-Glucono-1,5-lactone 6-phosphate. beta-D-Glucose 6-phosphate + NADP+ <=> D-Glucono-1,5-lactone 6-phosphate + NADPH + H+ (R02736, EC 1.1.1.363, 1.1.1.49). Catalysed by glucose-6-phosphate 1-dehydrogenase: zwf (LSA_00670).
* D-Glucono-1,5-lactone 6-phosphate <=> 6-Phospho-D-gluconate. D-Glucono-1,5-lactone 6-phosphate + H2O <=> 6-Phospho-D-gluconate (R02035, EC 3.1.1.31). Catalysed by 6-phosphogluconolactonase: LSA_05510.
* 6-Phospho-D-gluconate <=> D-Ribulose 5-phosphate. 6-Phospho-D-gluconate + NADP+ <=> D-Ribulose 5-phosphate + CO2 + NADPH + H+ (R01528, EC 1.1.1.44). Catalysed by 6-phosphogluconate dehydrogenase: gnd (LSA_00660).
* 6-Phospho-D-gluconate <=> D-Ribulose 5-phosphate. 6-Phospho-D-gluconate + NAD+ <=> D-Ribulose 5-phosphate + CO2 + NADH + H+ (R10221, EC 1.1.1.343). Catalysed by 6-phosphogluconate dehydrogenase: gnd.
* beta-D-Glucose 6-phosphate <=> D-Glucono-1,5-lactone 6-phosphate. beta-D-Glucose 6-phosphate + NAD+ <=> D-Glucono-1,5-lactone 6-phosphate + NADH + H+ (R10907, EC 1.1.1.363). Catalysed by glucose-6-phosphate 1-dehydrogenase: zwf.
* alpha-D-Glucose 6-phosphate <=> beta-D-Fructose 6-phosphate (R02740, EC 5.3.1.9). Catalysed by glucose-6-phosphate isomerase: pgi.
* alpha-D-Glucose 6-phosphate <=> D-Fructose 6-phosphate (R13199, EC 5.3.1.9). Catalysed by glucose-6-phosphate isomerase: pgi.
* D-Glucose 1-phosphate <=> D-Glucose 6-phosphate (R08639, EC 5.4.2.2). Catalysed by phosphoglucomutase: pgcA.
* D-Glucose 6-phosphate <=> D-Glucose. ATP + D-Glucose <=> ADP + D-Glucose 6-phosphate (R00299, EC 2.7.1.2). Catalysed by glucokinase: glcK (LSA_06460).
* D-Gluconic acid <=> 6-Phospho-D-gluconate. ATP + D-Gluconic acid <=> ADP + 6-Phospho-D-gluconate (R01737, EC 2.7.1.12). Catalysed by gluconokinase: gntK (LSA_10640).
* D-Glucose 6-phosphate <=> D-Fructose 6-phosphate (R00771, EC 5.3.1.9). Catalysed by glucose-6-phosphate isomerase: pgi.
* AMP <=> ADP. ATP + AMP <=> 2 ADP (R00127, EC 2.7.4.3). Catalysed by adenylate kinase: adk (LSA_11120).
* IMP <=> Xanthosine 5'-phosphate. IMP + NAD+ + H2O <=> Xanthosine 5'-phosphate + NADH + H+ (R01130, EC 1.1.1.205). Catalysed by IMP dehydrogenase: guaB (LSA_01820).
* Xanthosine 5'-phosphate <=> Xanthine. Xanthosine 5'-phosphate + Diphosphate <=> Xanthine + 5-Phospho-alpha-D-ribose 1-diphosphate (R02142, EC 2.4.2.22, 2.4.2.8). Catalysed by hypoxanthine phosphoribosyltransferase: LSA_04300; xanthine phosphoribosyltransferase: xpt (LSA_11390).
* L-Asparagine <=> L-Aspartate. L-Asparagine + H2O <=> L-Aspartate + Ammonia (R00485, EC 3.5.1.1). Catalysed by L-asparaginase: ansA (LSA_03050).
* (S)-Lactate <=> Pyruvate. (S)-Lactate + NAD+ <=> Pyruvate + NADH + H+ (R00703, EC 1.1.1.27). Catalysed by L-lactate dehydrogenase: LSA_04670, ldh (LSA_11450), ldh (LSA_13040).
* Ethanol <=> Acetaldehyde. Ethanol + NAD+ <=> Acetaldehyde + NADH + H+ (R00754, EC 1.1.1.1). Catalysed by acetaldehyde dehydrogenase / alcohol dehydrogenase: adh2 (LSA_02080); alcohol dehydrogenase, propanol-preferring: adhA (LSA_12190).
* alpha-D-Glucose <=> beta-D-Glucose (R01602, EC 5.1.3.3). Catalysed by aldose 1-epimerase: LSA_01520.
* beta-D-Glucose <=> beta-D-Glucose 6-phosphate. ATP + beta-D-Glucose <=> ADP + beta-D-Glucose 6-phosphate (R01600, EC 2.7.1.2). Catalysed by glucokinase: glcK.
* alpha-D-Glucose <=> alpha-D-Glucose 6-phosphate. ATP + alpha-D-Glucose <=> ADP + alpha-D-Glucose 6-phosphate (R01786, EC 2.7.1.2). Catalysed by glucokinase: glcK.
* N6-Acetyl-LL-2,6-diaminoheptanedioate <=> LL-2,6-Diaminoheptanedioate. N6-Acetyl-LL-2,6-diaminoheptanedioate + H2O <=> Acetate + LL-2,6-Diaminoheptanedioate (R02733, EC 3.5.1.47). Catalysed by N-acetyldiaminopimelate deacetylase: dapL (LSA_00460).
* (R,R)-Butane-2,3-diol <=> (R)-Acetoin. (R,R)-Butane-2,3-diol + NAD+ <=> (R)-Acetoin + NADH + H+ (R02946, EC 1.1.1.4). Catalysed by meso-butanediol dehydrogenase / (S,S)-butanediol dehydrogenase / diacetyl reductase: budC.
* (S,S)-Butane-2,3-diol <=> (S)-Acetoin. (S,S)-Butane-2,3-diol + NAD+ <=> (S)-Acetoin + NADH + H+ (R03707, EC 1.1.1.76). Catalysed by meso-butanediol dehydrogenase / (S,S)-butanediol dehydrogenase / diacetyl reductase: budC.
* Aminoimidazole ribotide <=> 5-Carboxyamino-1-(5-phospho-D-ribosyl)imidazole. ATP + Aminoimidazole ribotide + HCO3- <=> ADP + Orthophosphate + 5-Carboxyamino-1-(5-phospho-D-ribosyl)imidazole (R07404, EC 6.3.4.18). Catalysed by 5-(carboxyamino)imidazole ribonucleotide synthase: LSA_10930.
* 1-(5'-Phosphoribosyl)-5-amino-4-(N-succinocarboxamide)-imidazole <=> 1-(5'-Phosphoribosyl)-5-amino-4-imidazolecarboxamide. 1-(5'-Phosphoribosyl)-5-amino-4-(N-succinocarboxamide)-imidazole <=> Fumarate + 1-(5'-Phosphoribosyl)-5-amino-4-imidazolecarboxamide (R04559, EC 4.3.2.2). Catalysed by adenylosuccinate lyase: purB (LSA_05720).
* N6-Acetyl-LL-2,6-diaminoheptanedioate <=> N-Acetyl-L-2-amino-6-oxopimelate. N6-Acetyl-LL-2,6-diaminoheptanedioate + 2-Oxoglutarate <=> N-Acetyl-L-2-amino-6-oxopimelate + L-Glutamate (R04467, EC 2.6.1.-). Catalysed by aminotransferase: patA (LSA_00870), patA (LSA_08580).
* meso-2,3-Butanediol <=> (R)-Acetoin. meso-2,3-Butanediol + NAD+ <=> (R)-Acetoin + NADH + H+ (R10505, EC 1.1.1.-). Catalysed by meso-butanediol dehydrogenase / (S,S)-butanediol dehydrogenase / diacetyl reductase: budC.
* UDP-glucose <=> D-Glucose 1-phosphate. UTP + D-Glucose 1-phosphate <=> Diphosphate + UDP-glucose (R00289, EC 2.7.7.9). Catalysed by UTP--glucose-1-phosphate uridylyltransferase: cap4C (LSA_05150), cap4C (LSA_12760).
* D-Fructose <=> D-Fructose 6-phosphate. ATP + D-Fructose <=> ADP + D-Fructose 6-phosphate (R00760, EC 2.7.1.4). Catalysed by fructokinase: scrK (LSA_05780).
* Sucrose <=> D-Fructose. Sucrose + H2O <=> D-Fructose + D-Glucose (R00801, EC 3.2.1.20). Catalysed by alpha-glucosidase: LSA_05810.

Other genes on the map:
* plsX (LSA_06760): Fatty acid/phospholipid synthesis protein plsX [K03621; EC 2.3.1.274]

Modules complete in this genome:
* C10-C20 isoprenoid biosynthesis, bacteria (M00364)
